One subsystem of Fig3A_workspace (cristalzucsd/Achromobacter_xylosoxidans), a genome-scale metabolic model of Achromobacter: 18 reactions and 27 genes.
The model file names no subsystems; reactions are grouped by the subsystem or pathway that their identifiers have in BiGG, VMH, KEGG or MetaCyc, so a group may be only a fragment of its pathway.

reaction | equation | compartment | EC | gene rule | PMID
Alcohol dehydrogenase (ethanol, NADP) | Ethanol + NADP+ ⇌ Acetaldehyde + H+ + NADPH | cytosol | 1.1.1.1, 1.1.1.184, 1.1.1.2, 1.1.1.21, 1.1.1.71 | G_fig_222_273_peg_2360 | -
Enolase | D-Glycerate 2-phosphate ⇌ H2O + Phosphoenolpyruvate | cytosol | 4.2.1.11 | G_fig_222_273_peg_1462 or G_fig_222_273_peg_3508 | -
Pyruvate kinase | ADP + H+ + Phosphoenolpyruvate → ATP + Pyruvate | cytosol | 2.7.1.40 | G_fig_222_273_peg_1400 or G_fig_222_273_peg_955 | -
L-lactate dehydrogenase | L-Lactate + NAD+ ⇌ H+ + NADH + Pyruvate | cytosol | 1.1.1.27 | G_fig_222_273_peg_20 | -
Pyruvate dehydrogenase | CoA + NAD+ + Pyruvate → Acetyl-CoA + CO2 + NADH | cytosol | 1.2.1.51, 1.2.4.1, 1.8.1.4, 2.3.1.12 | G_fig_222_273_peg_2555 or G_fig_222_273_peg_5584 or (G_fig_222_273_peg_1500 and G_fig_222_273_peg_2555) or (G_fig_222_273_peg_2555 and G_fig_222_273_peg_2556 and G_fig_222_273_peg_2557) | -
Phosphoenolpyruvate synthase | ATP + H2O + Pyruvate → AMP + 2 H+ + Phosphoenolpyruvate + Phosphate | cytosol | 2.7.9.2 | G_fig_222_273_peg_2500 or G_fig_222_273_peg_2668 | -
Fructose-bisphosphate aldolase | D-Fructose 1,6-bisphosphate ⇌ Dihydroxyacetone phosphate + Glyceraldehyde 3-phosphate | cytosol | 4.1.2.13 | G_fig_222_273_peg_4860 | -
Triose-phosphate isomerase | Dihydroxyacetone phosphate ⇌ Glyceraldehyde 3-phosphate | cytosol | 5.3.1.1 | G_fig_222_273_peg_1246 | -
Glyceraldehyde-3-phosphate dehydrogenase | Glyceraldehyde 3-phosphate + NAD+ + Phosphate ⇌ 3-Phospho-D-glyceroyl phosphate + H+ + NADH | cytosol | 1.2.1.12, 1.2.1.59 | G_fig_222_273_peg_4913 | -
Phosphoglycerate kinase | 3-Phospho-D-glycerate + ATP ⇌ 3-Phospho-D-glyceroyl phosphate + ADP | cytosol | 2.7.2.3 | G_fig_222_273_peg_4912 | -
Fructose-bisphosphatase | D-Fructose 1,6-bisphosphate + H2O → D-Fructose 6-phosphate + Phosphate | cytosol | 3.1.3.11 | G_fig_222_273_peg_1739 | -
Glucose 6 phosphate isomerase | Beta D glucose 6 phosphate ⇌ D-Fructose 6-phosphate | cytosol | 5.3.1.9 | G_fig_222_273_peg_5269 | -
Glucose-6-phosphate isomerase | D-Glucose 6-phosphate ⇌ D-Fructose 6-phosphate | cytosol | 5.3.1.9 | G_fig_222_273_peg_2960 or G_fig_222_273_peg_4342 or G_fig_222_273_peg_5269 or G_fig_222_273_peg_5270 or G_fig_222_273_peg_5352 | -
Glucose-6-phosphateisomerase,glycosome | Alpha-D-glucose 6 phosphate ⇌ D-Fructose 6-phosphate | cytosol | - | G_fig_222_273_peg_2960 | -
Glucose-1-phosphate adenylyltransferase | ATP + D-Glucose 1-phosphate + H+ → ADPglucose + Diphosphate | cytosol | 2.7.7.27 | G_fig_222_273_peg_1108 | -
Phosphoenolpyruvate carboxykinase (GTP) | GTP + Oxaloacetate → CO2 + GDP + Phosphoenolpyruvate | cytosol | 4.1.1.32 | G_fig_222_273_peg_2344 | -
Phosphoglucomutase | D-Glucose 1-phosphate ⇌ Alpha-D-glucose 6 phosphate | cytosol | 5.4.2.2, 5.4.2.5 | - | -
Phosphoglycerate mutase | D-Glycerate 2-phosphate ⇌ 3-Phospho-D-glycerate | cytosol | 5.4.2.1, 5.4.2.11, 5.4.2.12 | G_fig_222_273_peg_4782 or G_fig_222_273_peg_5688 | -

Subsystem: Glycolysis / Gluconeogenesis